Folate biosynthesis in Limosilactobacillus reuteri
Subsystem of Lactobacillus reuteri strain 609e (Tjmoutinho/Lactobacillus), a genome-scale metabolic model of Limosilactobacillus reuteri. It holds 10 reactions and 7 genes.
The model file names no subsystems; reactions are grouped by the subsystem or pathway that their identifiers have in BiGG, VMH, KEGG or MetaCyc, so a group may be only a fragment of its pathway.

1. 2-amino-4-hydroxy-6-(D-erythro-1,2,3-trihydroxypropyl)-7,8-dihydropteridine glycolaldehyde-lyase (rxn02504_c), EC 4.1.2.25
   Dihydroneopterin <-> Glycolaldehyde + 6-hydroxymethyl dihydropterin  (cytosol)
   Genes: 1598_._318_._peg_._188

2. ATP:2-amino-4-hydroxy-6-hydroxymethyl-7,8-dihydropteridine 6'-pyrophosphotransferase (rxn02503_c), EC 2.7.6.3
   ATP + 6-hydroxymethyl dihydropterin <-> AMP + H+ + 2-Amino-4-hydroxy-6-hydroxymethyl-7-8-dihydropteridinediphosphate  (cytosol)
   Genes: 1598_._318_._peg_._189

3. 2-amino-4-hydroxy-6-hydroxymethyl-7,8-dihydropteridine-diphosphate:4-aminobenzoate 2-amino-4-hydroxydihydropteridine-6-methenyltransferase (rxn02201_c), EC 2.5.1.15
   ABEE + 2-Amino-4-hydroxy-6-hydroxymethyl-7-8-dihydropteridinediphosphate -> PPi + H+ + Dihydropteroate  (cytosol)
   Genes: 1598_._318_._peg_._193 or 1598_._318_._peg_._1892

4. 2-amino-4-hydroxy-6-hydroxymethyl-7,8-dihydropteridine:4-aminobenzoate 2-amino-4-hydroxydihydropteridine-6-methenyltransferase (rxn02200_c), EC 2.5.1.15
   ABEE + 6-hydroxymethyl dihydropterin <-> H2O + Dihydropteroate  (cytosol)
   Genes: 1598_._318_._peg_._193 or 1598_._318_._peg_._1892

5. 7,8-dihydropteroate:L-glutamate ligase (ADP-forming) (rxn01603_c), EC 6.3.2.12, 6.3.2.17
   ATP + L-Glutamate + Dihydropteroate -> ADP + Phosphate + H+ + Dihydrofolate  (cytosol)
   Genes: (1598_._318_._peg_._191 or 1598_._318_._peg_._61) and (1598_._318_._peg_._191 or 1598_._318_._peg_._61)

6. GTP 8,9-hydrolase (rxn00302_c), EC 3.5.4.16
   H2O + GTP -> Formamidopyrimidine nucleoside triphosphate  (cytosol)
   Genes: 1598_._318_._peg_._190

7. formamidopyrimidine nucleoside triphosphate amidohydrolase (rxn03419_c), EC 3.5.4.16
   H2O + Formamidopyrimidine nucleoside triphosphate <-> Formate + H+ + 2,5-Diaminopyrimidine nucleoside triphosphate  (cytosol)
   Genes: 1598_._318_._peg_._190

8. 2,5-Diaminopyrimidine nucleoside triphosphate mutase (rxn03421_c), EC 3.5.4.16
   2,5-Diaminopyrimidine nucleoside triphosphate <-> 2,5-Diamino-6-(5'-triphosphoryl-3',4'-trihydroxy-2'-oxopentyl)- amino-4-oxopyrimidine  (cytosol)
   Genes: 1598_._318_._peg_._190

9. 2-Amino-4-hydroxy-6-(erythro-1,2,3-trihydroxypropyl) dihydropteridine triphosphate hydrolase (rxn03174_c), EC 3.5.4.16
   2,5-Diamino-6-(5'-triphosphoryl-3',4'-trihydroxy-2'-oxopentyl)- amino-4-oxopyrimidine -> H2O + 7,8-Dihydroneopterin 3'-triphosphate  (cytosol)
   Genes: 1598_._318_._peg_._190

10. Tetrahydrofolate:L-glutamate gamma-ligase (ADP-forming) (rxn00689_c), EC 6.3.2.17
   ATP + L-Glutamate + Tetrahydrofolate -> ADP + Phosphate + H+ + THF-L-glutamate  (cytosol)
   Genes: (1598_._318_._peg_._191 or 1598_._318_._peg_._61) and (1598_._318_._peg_._191 or 1598_._318_._peg_._61)